De Novo Triacylglycerol Biosynthesis TG(18:3(9Z,12Z,15Z)/14:0/18:3(9Z,12Z,15Z)) (SMP0151004)

Organism: Bos taurus
Category: Metabolite Pathway / Metabolic
Propagated by homology from SMP0016110

Description
A triglyceride (TG, triacylglycerol, TAG, or triacylglyceride) is an ester derived from glycerol and three fatty acids. Triglycerides are the main constituents of body fat in humans and other animals, as well as vegetable fat. They are also present in the blood to enable the bidirectional transference of adipose fat and blood glucose from the liver, and are a major component of human skin oils. (Wikipedia) De novo biosynthesis of triglycerides is also known as the phosphatidic acid pathway, and it is mainly associated with the liver and adipose tissue. All membrane-localized enzymes are coloured dark green in the image. First, dihydroxyacetone phosphate (or glycerone phosphate) from glycolysis is used by the cytosolic enzyme glycerol-3-phosphate dehydrogenase [NAD(+)] to synthesize sn-glycerol 3-phosphate. Second, the mitochondrial outer membrane enzyme glycerol-3-phosphate acyltransferase esterifies an acyl-group to the sn-1 position of sn-glycerol 3-phosphate to form 1-acyl-sn-glycerol 3-phosphate (lysophosphatidic acid or LPA). The next three steps are localized to the endoplasmic reticulum membrane. The enzyme 1-acyl-sn-glycerol-3-phosphate acyltransferase converts LPA into phosphatidic acid (1,2-diacyl-sn-glycerol 3-phosphate) by esterifying an acyl-group to the sn-2 position of the glycerol backbone. Next, magnesium-dependent phosphatidate phosphatase catalyzes the conversion of phosphatidic acid into diacylglycerol. Last, the enzyme diacylglycerol O-acyltransferase synthesizes triacylglycerol from diacylglycerol and a fatty acyl-CoA.

Proteins
Glycerol-3-phosphate dehydrogenase [NAD(+)], cytoplasmic (GPD1, Q5EA88)

Metabolites
Coenzyme A; DG(18:3(9Z,12Z,15Z)/14:0/0:0); Dihydroxyacetone phosphate; Glycerol 3-phosphate; Hydrogen Ion; LysoPA(18:3(9Z,12Z,15Z)/0:0); NAD; NADH; PA(18:3(9Z,12Z,15Z)/14:0); Phosphate; Tetradecanoyl-CoA ; TG(18:3(9Z,12Z,15Z)/14:0/18:3(9Z,12Z,15Z))[iso3]; Water; α-Linolenoyl-CoA

Reactions among these elements
1. Dihydroxyacetone phosphate + NADH => Glycerol 3-phosphate + NAD; enzyme: Glycerol-3-phosphate dehydrogenase [NAD(+)], cytoplasmic (GPD1)
2. α-Linolenoyl-CoA + Glycerol 3-phosphate => Coenzyme A + LysoPA(18:3(9Z,12Z,15Z)/0:0); enzyme: Glycerol-3-phosphate acyltransferase (GNPAT)
3. LysoPA(18:3(9Z,12Z,15Z)/0:0) + Tetradecanoyl-CoA  => Coenzyme A + PA(18:3(9Z,12Z,15Z)/14:0); enzyme: 1-Acyl-sn-glycerol-3-phosphate acyltransferase
4. PA(18:3(9Z,12Z,15Z)/14:0) + Water => DG(18:3(9Z,12Z,15Z)/14:0/0:0) + Phosphate; enzyme: Phosphatidate phosphatase
5. DG(18:3(9Z,12Z,15Z)/14:0/0:0) + α-Linolenoyl-CoA => TG(18:3(9Z,12Z,15Z)/14:0/18:3(9Z,12Z,15Z))[iso3] + Coenzyme A; enzyme: Diacylglycerol O-acyltransferase

References
PMID 16305752, PMID 16276094, PMID 11860120, PMID 19393038, PMID 11827942, PMID 12077321